Propanoate metabolism - Corynebacterium pseudotuberculosis 316
KEGG pathway cpg00640
Organism: Corynebacterium pseudotuberculosis 316 (Prokaryotes > Bacteria > Actinomycetota > Corynebacterium)
Genes are placed on KEGG's reference pathway by orthology. The organism may not use every step.
Class: Metabolism > Carbohydrate metabolism

Propanoyl-CoA metabolism, propanoyl-CoA => succinyl-CoA (module M00741, complete in this genome)
(1) Propanoyl-CoA => (S)-Methylmalonyl-CoA. ATP + Propanoyl-CoA + HCO3- <=> ADP + Orthophosphate + (S)-Methylmalonyl-CoA (R01859, EC 6.4.1.3). Catalysed by acetyl-CoA/propionyl-CoA/long-chain acyl-CoA carboxylase, biotin carboxylase, biotin carboxyl carrier protein: CP316_02550; propionyl-CoA/long-chain acyl-CoA carboxylase carboxyl transferase subunit: CP316_02595, CP316_02600; acyl-CoA carboxylase epsilon subunit: CP316_02590.
(2) (S)-Methylmalonyl-CoA <=> (R)-Methylmalonyl-CoA. (R)-Methylmalonyl-CoA <=> (S)-Methylmalonyl-CoA (R02765, EC 5.1.99.1). Catalysed by methylmalonyl-CoA/ethylmalonyl-CoA epimerase: mce (CP316_04435).
(3) (R)-Methylmalonyl-CoA <=> Succinyl-CoA (R00833, EC 5.4.99.2). Catalysed by methylmalonyl-CoA mutase: scpA (CP316_05530), CP316_05535.

Further reactions
(Z)-But-2-ene-1,2,3-tricarboxylate <=> (2S,3R)-3-Hydroxybutane-1,2,3-tricarboxylate. (2S,3R)-3-Hydroxybutane-1,2,3-tricarboxylate <=> (Z)-But-2-ene-1,2,3-tricarboxylate + H2O (R04425, EC 4.2.1.99). Catalysed by aconitate hydratase A / 2-methylisocitrate dehydratase: acnA (CP316_05585).
Propanoyl phosphate <=> Propanoyl-CoA. Propanoyl-CoA + Orthophosphate <=> Propanoyl phosphate + CoA (R00921, EC 2.3.1.8). Catalysed by phosphate acetyltransferase: CP316_09485.
2-Oxobutanoate <=> Propanoyl-CoA. 2-Oxobutanoate + CoA <=> Propanoyl-CoA + Formate (R06987, EC 2.3.1.54). Catalysed by formate C-acetyltransferase: pflB (CP316_01350).
Enzyme N6-(dihydrolipoyl)lysine => Enzyme N6-(lipoyl)lysine. Enzyme N6-(dihydrolipoyl)lysine + NAD+ <=> Enzyme N6-(lipoyl)lysine + NADH + H+ (R07618, EC 1.8.1.4). Catalysed by dihydrolipoyl dehydrogenase: lpdA (CP316_01290).
Propanoate <=> Propanoyl phosphate. ATP + Propanoate <=> ADP + Propanoyl phosphate (R01353, EC 2.7.2.1). Catalysed by acetate kinase: CP316_09480.
Propenoyl-CoA => Propanoyl-CoA. Propanoyl-CoA + NADP+ <=> Propenoyl-CoA + NADPH + H+ (R00919, EC 1.3.1.-). Catalysed by acrylyl-CoA reductase (NADPH): CP316_08305.
Acetyl-CoA => Malonyl-CoA. ATP + Acetyl-CoA + HCO3- <=> ADP + Orthophosphate + Malonyl-CoA (R00742, EC 6.4.1.2). Catalysed by acetyl-CoA/propionyl-CoA/long-chain acyl-CoA carboxylase, biotin carboxylase, biotin carboxyl carrier protein: CP316_02550.
Malonyl-CoA <=> Acetyl-CoA. Malonyl-CoA + Pyruvate <=> Acetyl-CoA + Oxaloacetate (R00353, EC 2.1.3.1). Catalysed by methylmalonyl-CoA carboxyltransferase 5S subunit: CP316_02970; methylmalonyl-CoA carboxyltransferase 12S subunit: CP316_02975, CP316_02980; methylmalonyl-CoA carboxyltransferase 1.3S subunit: CP316_02985.
(S)-Methylmalonyl-CoA <=> Propanoyl-CoA. (S)-Methylmalonyl-CoA + Pyruvate <=> Propanoyl-CoA + Oxaloacetate (R00930, EC 2.1.3.1). Catalysed by methylmalonyl-CoA carboxyltransferase 5S subunit: CP316_02970.
2-Hydroxybutanoic acid <=> 2-Oxobutanoate. 2-Hydroxybutanoic acid + NAD+ <=> 2-Oxobutanoate + NADH + H+ (R01000, EC 1.1.1.27). Catalysed by L-lactate dehydrogenase: CP316_01600, CP316_10285.

Modules complete in this genome
Propanoyl-CoA metabolism, propanoyl-CoA => succinyl-CoA (M00741)
